Aminobenzoate degradation in Simonsiella muelleri ATCC 29453
Subsystem of 641147.8 (emmamglass/ProbioticsAndWomensHealth), a genome-scale metabolic model of Simonsiella muelleri ATCC 29453. It holds 4 reactions and 5 genes.
The model file names no subsystems; reactions are grouped by the subsystem or pathway that their identifiers have in BiGG, VMH, KEGG or MetaCyc, so a group may be only a fragment of its pathway.
Identifiers like phr:C6569_00880 are KEGG genes, often of other species, which seem to stand in for this genome's matching genes.

1. vanillin:NAD oxidoreductase, EC 1.2.1.67
   Vanillin + H2O + NAD <-> Vanillate + NADH + 2 H+  (cytosol)
   Genes: phr:C6569_00880

2. Nitrile aminohydrolase, EC 3.5.5.1
   Cyanobenzene + 2 H2O <-> Benzoate + NH3  (cytosol)
   Genes: dar:Daro_3329

3. Acylamide aminohydrolase, EC 3.5.1.4
   Benzamide + H2O -> NH3 + Benzoate  (cytosol)
   Genes: vei:Veis_0353 or lagg:B0E33_10030

4. 4-Hydroxybenzoate Carboxy-Lyase (Phenol-Forming), EC 4.1.1.61
   4-Hydroxybenzoate + H+ -> Phenol + CO2  (cytosol)
   Genes: cste:H3L98_05625